Path2Models BMID000000141219: Aminobenzoate degradation
Organism: Staphylococcus aureus (strain Mu3 / ATCC 700698)
3 reactions and 3 genes.
The model assigns no subsystems; reactions are grouped by the KEGG pathway of their KEGG reaction, so a group may be only a fragment of its pathway. Arrows are two-way because the pipeline did not curate directions.

reaction | equation | compartment | EC | gene rule | PMID
MNXR6332_i: 4-Nitrophenyl phosphate phosphohydrolase | H2O + 4-nitrophenyl phosphate <-> H(+) + 4-nitrophenolate + phosphate | intracellular | 3.1.3.1, 3.1.3.2, 3.1.3.41 | SAHV_2611 | -
MNXR59251_i: Benzoyl phosphate phosphohydrolase | H2O + Benzoyl phosphate <-> 2 H(+) + benzoate + phosphate | intracellular | 3.6.1.7 | SAHV_1392 | -
MNXR60528_i: R07833 | CoA + 3-hydroxy-5- oxohexanoyl-CoA <-> acetyl-CoA(4-) + (S)-3-hydroxybutanoyl-CoA(4-) | intracellular | 2.3.1.- | SAHV_2539 | -